Path2Models BMID000000141669: Phenylalanine metabolism
Organism: Geobacillus thermoglucosidasius (strain C56-YS93)
28 reactions and 56 genes.
The model assigns no subsystems; reactions are grouped by the KEGG pathway of their KEGG reaction, so a group may be only a fragment of its pathway. Arrows are two-way because the pipeline did not curate directions.

- 2-oxoglutarate + L-phenylalanine ⇌ keto-phenylpyruvate + L-glutamate in the intracellular. L-Phenylalanine:2-oxoglutarate aminotransferase (EC 2.6.1.1, 2.6.1.24, 2.6.1.42, 2.6.1.5, 2.6.1.57, 2.6.1.58, 2.6.1.60, 2.6.1.7, 2.6.1.9), encoded by Geoth_1472 or Geoth_1498 or Geoth_1594 or MetaCyc_GHH3_645_MONOMER or MetaCyc_GHH3_1535_MONOMER or MetaCyc_GHH3_2933_MONOMER.
- H2O + NAD(+) + L-phenylalanine ⇌ H(+) + NADH(2-) + NH4(+) + keto-phenylpyruvate in the intracellular. L-phenylalanine:NAD+ oxidoreductase (deaminating) (EC 1.4.1.20, 1.4.1.9), encoded by Geoth_1594 or Geoth_1472 or Geoth_1498 or MetaCyc_GHH3_1640_MONOMER.
- H(+) + NADH(2-) + 3-oxoadipyl-CoA(5-) ⇌ 3-hydroxyadipyl-CoA + NAD(+) in the intracellular. (S)-3-hydroxyacyl-CoA:NAD+ oxidoreductase (EC 1.1.1.157, 1.1.1.35), encoded by Geoth_1584 or Geoth_2347 or Geoth_2578 or Geoth_3843 or MetaCyc_GHH3_577_MONOMER.
- H2O + 2,3-didehydroadipoyl-CoA ⇌ 3-hydroxyadipyl-CoA in the intracellular. (3S)-3-hydroxyacyl-CoA hydro-lyase (EC 4.2.1.17), encoded by Geoth_1581.
- H(+) + NADH(2-) + acetyl-CoA(4-) ⇌ CoA + acetaldehyde + NAD(+) in the intracellular. acetaldehyde:NAD+ oxidoreductase (CoA-acetylating) (EC 1.2.1.10), encoded by Geoth_1678 or Geoth_1948 or Geoth_3897 or MetaCyc_GHH3_287_MONOMER or MetaCyc_GHH3_669_MONOMER or MetaCyc_GHH3_3567_MONOMER or MetaCyc_GHH3_1724_MONOMER or MetaCyc_GHH3_1990_MONOMER or MetaCyc_GHH3_1999_MONOMER or MetaCyc_GHH3_3283_MONOMER or MetaCyc_GHH3_3990_MONOMER.
- pyruvate + acetaldehyde ⇌ 4-hydroxy-2-oxopentanoate in the intracellular. 4-hydroxy-2-oxopentanoate pyruvate-lyase (acetaldehyde-forming) (EC 4.1.3.39), encoded by Geoth_1679 or Geoth_1949 or MetaCyc_GHH3_1725_MONOMER or MetaCyc_GHH3_2000_MONOMER.
- H2O + 2-Hydroxy-2,4-pentadienoate ⇌ 4-hydroxy-2-oxopentanoate in the intracellular. R02601 (EC 4.2.1.-, 4.2.1.80), encoded by Geoth_1677 or MetaCyc_GHH3_1723_MONOMER or MetaCyc_GHH3_1726_MONOMER.
- H(+) + NADH(2-) + phenylacetaldehyde ⇌ 2-phenylethanol + NAD(+) in the intracellular. Phenylethylalcohol:NAD+ oxidoreductase (EC 1.1.1.1, 1.1.1.90), encoded by MetaCyc_GHH3_1618_MONOMER or MetaCyc_GHH3_1968_MONOMER or MetaCyc_GHH3_1992_MONOMER or MetaCyc_GHH3_2282_MONOMER or MetaCyc_GHH3_2377_MONOMER or MetaCyc_GHH3_3627_MONOMER or MetaCyc_GHH3_3919_MONOMER.
- H(+) + NADH(2-) + dioxygen + (2E)-3-phenylprop-2-enoate ⇌ (2E)-3-(cis-5,6-dihydroxycyclohexa-1,3-dien-1-yl)prop-2-enoate + NAD(+) in the intracellular. trans-cinnamate,NADH:oxygen oxidoreductase (2,3-hydroxylating) (EC 1.14.12.19), encoded by MetaCyc_GHH3_2001_MONOMER.
- H(+) + NADH(2-) + 2,3-dihydroxy-trans-cinnamate ⇌ (2E)-3-(cis-5,6-dihydroxycyclohexa-1,3-dien-1-yl)prop-2-enoate + NAD(+) in the intracellular. (2E)-3-(cis-5,6-dihydroxycyclohexa-1,3-dien-1-yl)prop-2-enoate:NAD+ oxidoreductase (EC 1.3.1.87), encoded by MetaCyc_GHH3_3156_MONOMER.
- H(+) + NADH(2-) + 3-phenylpropionate + dioxygen ⇌ 3-(cis-5,6-dihydroxycyclohexa-1,3-dienyl)propanoate + NAD(+) in the intracellular. 3-phenylpropanoate,NADH:oxygen oxidoreductase (2,3-hydroxylating) (EC 1.14.12.19), encoded by MetaCyc_GHH3_2001_MONOMER.
- H(+) + NADH(2-) + 3-coumarate + dioxygen ⇌ 2,3-dihydroxy-trans-cinnamate + H2O + NAD(+) in the intracellular. (2E)-3-(3-hydroxyphenyl)prop-2-enoate,NADH:oxygen oxidoreductase (2-hydroxylating) (EC 1.14.13.127), no gene assigned.
- H(+) + 2-hydroxy-6-ketononatrienedioate ⇌ 2,3-dihydroxy-trans-cinnamate + dioxygen in the intracellular. R06788 (EC 1.13.11.16), no gene assigned.
- H2O + dioxygen + phenylethylamine ⇌ NH4(+) + hydrogen peroxide + phenylacetaldehyde in the intracellular. Phenethylamine:oxygen oxidoreductase (deaminating) (EC 1.4.3.21, 1.4.3.22, 1.4.3.4, 1.4.3.6), encoded by Geoth_1527.
- H2O + D-phenylalanine zwitterion + an oxidized electron acceptor ⇌ NH4(+) + keto-phenylpyruvate + AH2 in the intracellular. D-phenylalanine:acceptor oxidoreductase (deaminating) (EC 1.4.99.1), encoded by Geoth_2410.
- H2O + dioxygen + L-phenylalanine ⇌ NH4(+) + keto-phenylpyruvate + hydrogen peroxide in the intracellular. L-Phenylalanine:oxygen oxidoreductase (deaminating) (EC 1.4.3.2), encoded by Geoth_1472 or Geoth_1498 or Geoth_1594.
- 2-oxoglutarate + D-phenylalanine zwitterion ⇌ keto-phenylpyruvate + D-glutamate in the intracellular. D-Phenylalanine:2-oxoglutarate aminotransferase (EC 2.6.1.21), encoded by Geoth_3156.
- pyruvate + L-phenylalanine ⇌ keto-phenylpyruvate + L-alanine zwitterion in the intracellular. L-phenylalanine:pyruvate aminotransferase (EC 2.6.1.58), encoded by Geoth_1472 or Geoth_1498 or Geoth_1594.
- H2O + 2-(1,2-epoxy-1,2-dihydrophenyl)acetyl-CoA + NADP(+) ⇌ H(+) + dioxygen + phenylacetyl-CoA(4-) + NADPH in the intracellular. phenylacetyl-CoA:oxygen oxidoreductase (1,2-epoxidizing) (EC 1.14.13.149), encoded by Geoth_1576 or Geoth_1577 or Geoth_1578 or Geoth_1579 or MetaCyc_GHH3_1622_MONOMER.
- diphosphate(3-) + AMP + phenylacetyl-CoA(4-) ⇌ CoA + ATP + phenylacetate in the intracellular. Phenylacetate:CoA ligase (EC 6.2.1.-, 6.2.1.30), encoded by Geoth_1575 or MetaCyc_GHH3_1621_MONOMER.
- oxepin-CoA ⇌ 2-(1,2-epoxy-1,2-dihydrophenyl)acetyl-CoA in the intracellular. 2-(1,2-epoxy-1,2-dihydrophenyl)acetyl-CoA isomerase (EC 5.3.3.18), encoded by Geoth_1582 or MetaCyc_GHH3_1628_MONOMER.
- CoA + 3-oxoadipyl-CoA(5-) ⇌ acetyl-CoA(4-) + succinyl-CoA(5-) in the intracellular. Succinyl-CoA:acetyl-CoA C-acyltransferase (EC 2.3.1.-, 2.3.1.16, 2.3.1.174), encoded by Geoth_0561.
- CoA + 3-oxo-5,6-dehydrosuberyl-CoA ⇌ acetyl-CoA(4-) + 2,3-didehydroadipoyl-CoA in the intracellular. R09839, encoded by Geoth_1582.
- H(+) + S-adenosyl-L-homocysteine + feruloyl-CoA ⇌ S-adenosyl-L-methionine + caffeoyl-CoA in the intracellular. S-Adenosyl-L-methionine:caffeoyl-CoA 3-O-methyltransferase (EC 2.1.1.104), encoded by MetaCyc_GHH3_709_MONOMER.
- H2O + oxepin-CoA ⇌ 3-oxo-5,6-dehydrosuberyl-CoA semialdehyde in the intracellular. 2-oxepin-2(3H)-ylideneacetyl-CoA hydrolyase (EC 3.7.1.16), no gene assigned.
- H2O + 3-oxo-5,6-dehydrosuberyl-CoA semialdehyde + NADP(+) ⇌ 2 H(+) + 3-oxo-5,6-dehydrosuberyl-CoA + NADPH in the intracellular. 3-oxo-5,6-dehydrosuberyl-CoA semialdehyde:NADP+ oxidoreductase (EC 1.17.1.7), no gene assigned.
- H2O + ATP + L-phenylalanine ⇌ H(+) + diphosphate(3-) + AMP + D-phenylalanine zwitterion in the intracellular. L-Phenylalanine racemase (ATP-hydrolysing) (EC 5.1.1.11), encoded by MetaCyc_GHH3_213_MONOMER.
- H2O + 2-hydroxy-6-ketononatrienedioate ⇌ H(+) + fumarate(2-) + 2-Hydroxy-2,4-pentadienoate in the intracellular. R06789 (EC 3.7.1.-, 3.7.1.14), encoded by MetaCyc_GHH3_1722_MONOMER.